AGORA2 Escherichia coli P0304777 7: Plant polysaccharide degradation
Organism: Escherichia coli P0304777 7
3 reactions and 1 gene.

1. a-galactosidase (melibiose) (GALS3), EC 3.2.1.22
   H2O + Melibiose -> D-Galactose + D-glucose  (cytosol)
   Genes: ECP03047777_RS03145

2. a-galactosidase (stachyose) (STYSGH), EC 3.2.1.22
   H2O + Stachyose <-> D-Galactose + Raffinose  (cytosol)
   Genes: ECP03047777_RS03145

3. Raffinose galactohydrolase (RAFGH), EC 3.2.1.22
   H2O + Raffinose -> D-Galactose + Sucrose  (cytosol)
   Genes: ECP03047777_RS03145